# Efferocytosis - Bordetella pertussis B1917
KEGG pathway bpet04148
Organism: Bordetella pertussis B1917 (Prokaryotes > Bacteria > Betaproteobacteria > Bordetella)
The steps and any description are KEGG's general ones. This genome's genes are matched to them by orthology.
Class: Cellular Processes > Transport and catabolism

Genes:
  B1917_3517: arginase [K01476; EC 3.5.3.1]
  petA (B1917_0281): ubiquinol-cytochrome C reductase iron-sulfur subunit [K00411; EC 7.1.1.8]
